One subsystem of AGORA2 Salmonella enterica subsp enterica serovar Agona str 18 H 07, a genome-scale metabolic model of Salmonella enterica subsp enterica serovar Agona str 18 H 07, version 2.01: 29 reactions and 38 genes.

- 5 Methyltetrahydropteroyltri L glutamate + S-Adenosyl-L-homocysteine + H+ <=> S-Adenosyl-L-methionine + Tetrahydropteroyltri L glutamate in the cytosol. Methyltransferase (EC 2.1.1.-), encoded by WP_000154181.1 or SA18_RS24910. MetaNetX MNXR29256.
- 3 S-Adenosyl-L-methionine <=> 3 5-Methylthioadenosine + 4 H+ + Nicotianamine in the cytosol. S-adenosyl-L-methionine:S-adenosyl-L-methionine 3-amino-3-carboxypropyltransferase, encoded by SA18_RS14485 or WP_001537831.1.
- S-Adenosyl-L-homocysteine + H2O <=> Adenosine + L-homocysteine in the cytosol. Adenosylhomocysteinase (EC 3.3.1.1), encoded by WP_001007164.1. MetaNetX MNXR578.
- L-homocysteine + L-serine => L-cystathionine + H2O in the cytosol. Cystathionine Beta-Synthase (EC 4.2.1.22), encoded by 1265644.3.1620_5.peg or 1265644.3.1631_5.peg. Rhea 10115; KEGG R01290; MetaNetX MNXR97019.
- L-cystathionine + H2O => L-homocysteine + Ammonium + Pyruvate in the cytosol. cystathionine b-lyase (EC 4.4.1.8), encoded by SA18_RS08795 or WP_000130270.1. MetaNetX MNXR93712.
- 5-Methyltetrahydrofolate + L-homocysteine => H+ + L-methionine + 5,6,7,8-Tetrahydrofolate in the cytosol. Methionine Synthase (EC 2.1.1.13), encoded by 1265644.3.2548.peg. Rhea 11175; KEGG R00946; MetaNetX MNXR101481.
- ATP + H2O + L-methionine => S-Adenosyl-L-methionine + phosphate + Diphosphate in the cytosol. Methionine Adenosyltransferase (EC 2.5.1.6), encoded by SA18_RS08460. Rhea 21083; KEGG R00177; MetaNetX MNXR101407.
- H2O + L-methionine => 2-Oxobutanoate + Methanethiol + Ammonium in the cytosol. methionine g lyase (EC 4.4.1.11), encoded by SA18_RS14770. MetaNetX MNXR83302.
- H2O + O-Succinyl-L-homoserine <=> 2-Oxobutanoate + H+ + Ammonium + Succinate in the cytosol. O-succinylhomoserine lyase (elimination), reversible (EC 4.2.99.9), encoded by SA18_RS23115 or WP_000197213.1. MetaNetX MNXR84197.
- L-cysteine + O-Succinyl-L-homoserine <=> L-cystathionine + H+ + Succinate in the cytosol. O-succinylhomoserine lyase reversible (EC 4.2.99.9), encoded by SA18_RS23115 or WP_000197213.1. MetaNetX MNXR15065.
- L-methionine <=> 2-Aminobut-2-enoate + Methanethiol in the cytosol. L-methionine methanethiol-lyase, encoded by SA18_RS14770.
- L-Methionine Sulfoxide + Reduced thioredoxin <=> H2O + L-methionine + Oxidized thioredoxin in the cytosol. L-methionine-S-oxide reductase, reversible (EC 1.8.4.13, 1.8.4.14), encoded by SA18_RS26085. MetaNetX MNXR83306.
- O-Acetyl-L-serine + Reduced thioredoxin + thiosulfate(2-) <=> Acetate + L-cysteine + H+ + Sulfite + Oxidized thioredoxin in the cytosol. cysteine synthase (Thiosulfate) (EC 2.5.1.47), encoded by SA18_RS14485 or WP_001537831.1. MetaNetX MNXR82091.
- L-cysteine + H2O => Hydrogen sulfide + Ammonium + Pyruvate in the cytosol. Cysteine Desulfhydrase (EC 4.4.1.1), encoded by SA18_RS08795 or WP_000130270.1. MetaNetX MNXR82085.
- O-Acetyl-L-serine + Hydrogen sulfide => Acetate + L-cysteine + H+ in the cytosol. cysteine synthase (EC 2.5.1.47), encoded by 1265644.3.1620_5.peg or 1265644.3.1631_5.peg. MetaNetX MNXR30965.
- 2-Oxoglutarate + L-cysteine <=> L-glutamate + 3-mercaptopyruvate in the cytosol. Cysteine Transaminase (EC 2.6.1.1, 2.6.1.3), encoded by WP_000612080.1. KEGG R00896; MetaNetX MNXR96990.
- 2-keto-4-methylthiobutyrate + L-glutamate => 2-Oxoglutarate + L-methionine in the cytosol. 2-keto-4-methylthiobutyrate transamination (EC 2.6.1.5, 2.6.1.57), encoded by SA18_RS10260. KEGG R07396; MetaNetX MNXR95923.
- 3-mercaptopyruvate + Sulfite => Pyruvate + thiosulfate(2-) in the cytosol. 3-Mercaptopyruvate:Cyanide Sulfurtransferase (EC 2.8.1.2), encoded by WP_000090724.1 or SA18_RS27170. Rhea 21743; KEGG R03105.
- 3-Sulfolactate <=> H+ + Pyruvate + Sulfite in the cytosol. 3-sulfolactate bisulfite-lyase, encoded by SA18_RS09970 or WP_001237787.1.
- 3-Mercaptolactate + NAD+ <=> H+ + 3-mercaptopyruvate + NADH in the cytosol. 3-Mercaptolactate:NAD+ Oxidoreductase (EC 1.1.1.27), encoded by SA18_RS12550. MetaNetX MNXR69411.
- hydrogen cyanide + 3-mercaptopyruvate => H+ + Pyruvate + thiocyanate in the cytosol. 3-Mercaptopyruvate Sulfurtransferase (EC 2.8.1.2), encoded by WP_000090724.1 or SA18_RS27170. KEGG R03106; MetaNetX MNXR101422.
- O-Acetyl-L-homoserine + L-cysteine => Acetate + L-cystathionine + H+ in the cytosol. O-Acetyl-L-homoserine succinate-lyase (adding cysteine) (EC 2.5.1.48), encoded by 1265644.3.3557.peg. MetaNetX MNXR79604.
- 5 Methyltetrahydropteroyltri L glutamate + L-homocysteine => L-methionine + Tetrahydropteroyltri L glutamate in the cytosol. 5 methyltetrahydropteroyltriglutamate homocysteine S methyltransferase (EC 2.1.1.14), encoded by 1265644.3.3963_18.peg. MetaNetX MNXR7613.
- S-Adenosyl-L-homocysteine + H2O <=> Adenine + S-Ribosyl-L-homocysteine in the cytosol. S-adenosylhomocysteine nucleosidase reversible (EC 3.2.2.9), encoded by SA18_RS27795 and SA18_RS27795. MetaNetX MNXR579.
- S-Ribosyl-L-homocysteine => 4,5-dihydroxy-2,3-pentanedione + L-homocysteine in the cytosol. S-ribosylhomocysteine cleavage enzyme (EC 4.4.1.21), encoded by SA18_RS11255 or WP_001130195.1. MetaNetX MNXR4623.
- L-homoserine + Succinyl-CoA => CoA + O-Succinyl-L-homoserine in the cytosol. homoserine O-succinyltransferase (EC 2.3.1.46), encoded by 1265644.3.2541.peg. MetaNetX MNXR3051.
- Phosphoadenosine phosphosulfate + Reduced thioredoxin => 2 H+ + adenosine 3,5-bismonophosphate(4-) + Sulfite + Oxidized thioredoxin in the cytosol. RE3009C, encoded by (unknown gene and SA18_RS07730) or (WP_000534685.1 or WP_031602644.1). MetaNetX MNXR83571.
- Acetyl-CoA + L-serine => O-Acetyl-L-serine + CoA in the cytosol. Serine acetyltransferase (EC 2.3.1.30), encoded by 1265644.3.1219_1.peg or 1265644.3.2561_1.peg. MetaNetX MNXR4808.
- L-serine => Ammonium + Pyruvate in the cytosol. L-Serine Ammonia-Lyase Ec:4.3.1.17, encoded by WP_000622082.1 or ((SA18_RS15325 or SA18_RS27015 or SA18_RS07890 or SA18_RS18390) and (SA18_RS27015 or SA18_RS07890 or SA18_RS18390 or SA18_RS15325)). MetaNetX MNXR84190.

Subsystem: Methionine and cysteine metabolism